Phenylalanine metabolism in Staphylococcus aureus subsp. aureus 71193
Subsystem of Path2Models BMID000000142609, a genome-scale metabolic model of Staphylococcus aureus subsp. aureus 71193. It holds 6 reactions and 4 genes.
The model assigns no subsystems; reactions are grouped by the KEGG pathway of their KEGG reaction, so a group may be only a fragment of its pathway. Arrows are two-way because the pipeline did not curate directions.

1. L-Phenylalanine:2-oxoglutarate aminotransferase (MNXR32168_i), EC 2.6.1.1, 2.6.1.24, 2.6.1.42, 2.6.1.5, 2.6.1.57, 2.6.1.58, 2.6.1.60, 2.6.1.7, 2.6.1.9
   2-oxoglutarate + L-phenylalanine ⇌ keto-phenylpyruvate + L-glutamate  (intracellular)
   Genes: ST398NM01_0801 or ST398NM01_2728

2. D-Phenylalanine:2-oxoglutarate aminotransferase (MNXR14849_i), EC 2.6.1.21
   2-oxoglutarate + D-phenylalanine zwitterion ⇌ keto-phenylpyruvate + D-glutamate  (intracellular)
   Genes: ST398NM01_1803

3. L-phenylalanine:NAD+ oxidoreductase (deaminating) (MNXR7121_i), EC 1.4.1.20, 1.4.1.9
   H2O + NAD(+) + L-phenylalanine ⇌ H(+) + NADH(2-) + NH4(+) + keto-phenylpyruvate  (intracellular)
   Genes: ST398NM01_0801 or ST398NM01_2728

4. acetaldehyde:NAD+ oxidoreductase (CoA-acetylating) (MNXR353_i), EC 1.2.1.10
   H(+) + NADH(2-) + acetyl-CoA(4-) ⇌ CoA + acetaldehyde + NAD(+)  (intracellular)
   Genes: ST398NM01_0162

5. L-Phenylalanine:oxygen oxidoreductase (deaminating) (MNXR10200_i), EC 1.4.3.2
   H2O + dioxygen + L-phenylalanine ⇌ NH4(+) + keto-phenylpyruvate + hydrogen peroxide  (intracellular)
   Genes: ST398NM01_0801 or ST398NM01_2728

6. L-phenylalanine:pyruvate aminotransferase (MNXR8072_i), EC 2.6.1.58
   pyruvate + L-phenylalanine ⇌ keto-phenylpyruvate + L-alanine zwitterion  (intracellular)
   Genes: ST398NM01_0801 or ST398NM01_2728